One subsystem of Path2Models BMID000000140575, a genome-scale metabolic model of Cryptobacterium curtum (strain ATCC 700683 / DSM 15641 / 12-3): 12 reactions and 4 genes.
The model assigns no subsystems; reactions are grouped by the KEGG pathway of their KEGG reaction, so a group may be only a fragment of its pathway. Arrows are two-way because the pipeline did not curate directions.

1. ATP:FMN adenylyltransferase, EC 2.7.7.2
   H(+) + ATP + flavin mononucleotide ⇌ diphosphate(3-) + FAD  (intracellular)
   Genes: Ccur_08000 or MetaCyc_GH4Z_802_MONOMER

2. GTP 7,8-8,9-dihydrolase (diphosphate-forming), EC 3.5.4.25
   3 H2O + GTP ⇌ 2 H(+) + diphosphate(3-) + formate + 2,5-diamino-4-hydroxy-6-(5-phosphonatoribosylamino)pyrimidine(3-)  (intracellular)
   Genes: MetaCyc_GH4Z_391_MONOMER

3. 2,5-Diamino-6-hydroxy-4-(5-phosphoribosylamino)-pyrimidine 2-aminohydrolase, EC 3.5.4.26
   H(+) + H2O + 2,5-diamino-4-hydroxy-6-(5-phosphonatoribosylamino)pyrimidine(3-) ⇌ NH4(+) + 5-amino-6-(5-phospho-D-ribosylamino)uracil  (intracellular)

4. 5-amino-6-(5-phosphoribitylamino)uracil:NADP+ 1'-oxidoreductase, EC 1.1.1.193
   H(+) + 5-amino-6-(5-phospho-D-ribosylamino)uracil + NADPH ⇌ 5-amino-6-(5-phospho-D-ribitylamino)uracil + NADP(+)  (intracellular)

5. R07280, EC 3.1.3.-
   5-amino-6-(D-ribitylamino)uracil + phosphate ⇌ 5-amino-6-(5-phospho-D-ribitylamino)uracil + H2O  (intracellular)

6. FMNH2:NADP+ oxidoreductase, EC 1.5.1.-, 1.5.1.29, 1.5.1.38, 1.5.1.39
   2 H(+) + flavin mononucleotide + NADPH ⇌ FMNH2 + NADP(+)  (intracellular)
   Genes: MetaCyc_GH4Z_493_MONOMER

7. D-ribulose 5-phosphate formate-lyase (L-3,4-dihydroxybutan-2-one 4-phosphate-forming), EC 4.1.99.12
   H(+) + 1-deoxy-L-glycero-tetrulose 4-phosphate + formate ⇌ D-ribulose 5-phosphate(2-)  (intracellular)

8. ATP:riboflavin 5'-phosphotransferase, EC 2.7.1.26
   H(+) + flavin mononucleotide + ADP ⇌ riboflavin + ATP  (intracellular)
   Genes: Ccur_08000 or MetaCyc_GH4Z_802_MONOMER

9. CTP:riboflavin 5'-phosphotransferase, EC 2.7.1.161
   H(+) + CDP + flavin mononucleotide ⇌ riboflavin + CTP(3-)  (intracellular)
   Genes: Ccur_08000

10. 6,7-Dimethyl-8-(1-D-ribityl)lumazine:6,7-dimethyl-8-(1-D-ribityl)lumazine 2,3-butanediyltransferase, EC 2.5.1.9
   H(+) + riboflavin + 5-amino-6-(D-ribitylamino)uracil ⇌ H(+) + 2 6,7-dimethyl-8-(1-D-ribityl)lumazine  (intracellular)

11. 5-amino-6-(D-ribitylamino)uracil butanedionetransferase, EC 2.5.1.78, 2.5.1.9
   H(+) + 6,7-dimethyl-8-(1-D-ribityl)lumazine + 2 H2O + phosphate ⇌ H(+) + 1-deoxy-L-glycero-tetrulose 4-phosphate + 5-amino-6-(D-ribitylamino)uracil  (intracellular)

12. GTP 8,9-hydrolase (phosphate-forming), EC 3.5.4.29
   3 H2O + GTP ⇌ 2 H(+) + 2-amino-5-formylamino-6-(1-D-ribosylamino)pyrimidin-4(3H)-one 5'-phosphate + 2 phosphate  (intracellular)
   Genes: MetaCyc_GH4Z_391_MONOMER

Genes: Ccur_08000, MetaCyc_GH4Z_802_MONOMER, MetaCyc_GH4Z_493_MONOMER, MetaCyc_GH4Z_391_MONOMER

Subsystem: Riboflavin metabolism